One subsystem of ModelinRefCondition_2mecdp (SystemsBioinformatics/cbmpy), a genome-scale metabolic model of an organism or community that the file does not name: 12 reactions.
The model file names no subsystems; reactions are grouped by the subsystem or pathway that their identifiers have in BiGG, VMH, KEGG or MetaCyc, so a group may be only a fragment of its pathway.

1. beta-D-Glucose-6-phosphate_NADP+ 1-oxoreductase, EC 1.1.1.363, 1.1.1.49
   D-Glucose 6-phosphate + NADP+ -> H+ + NADPH + 6-phospho-D-glucono-1,5-lactone  (cytosol)

2. 6-phosphogluconolactonase, EC 3.1.1.31
   H2O + 6-phospho-D-glucono-1,5-lactone -> H+ + 6-Phospho-D-gluconate  (cytosol)

3. phosphogluconate dehydrogenase, EC 1.1.1.351, 1.1.1.44
   NADP+ + 6-Phospho-D-gluconate -> CO2 + NADPH + D-Ribulose 5-phosphate  (cytosol)

4. ribose-5-phosphate isomerase, EC 5.3.1.6
   alpha-D-Ribose 5-phosphate <-> D-Ribulose 5-phosphate  (cytosol)

5. ribulose 5-phosphate 3-epimerase, EC 5.1.3.1
   D-Ribulose 5-phosphate <-> D-Xylulose 5-phosphate  (cytosol)

6. transketolase, EC 2.2.1.1
   alpha-D-Ribose 5-phosphate + D-Xylulose 5-phosphate <-> Glyceraldehyde 3-phosphate + Sedoheptulose 7-phosphate  (cytosol)

7. transaldolase, EC 2.2.1.2
   Glyceraldehyde 3-phosphate + Sedoheptulose 7-phosphate <-> D-Erythrose 4-phosphate + D-Fructose 6-phosphate  (cytosol)

8. Sedoheptulose 1,7-bisphosphate D-glyceraldehyde-3-phosphate-lyase, EC 4.1.2, 4.1.2.13
   Sedoheptulose 1,7-bisphosphate <-> D-Erythrose 4-phosphate + Dihydroxyacetone phosphate  (cytosol)

9. transketolase(2), EC 2.2.1.1
   D-Erythrose 4-phosphate + D-Xylulose 5-phosphate <-> Glyceraldehyde 3-phosphate + D-Fructose 6-phosphate  (cytosol)

10. phosphofructokinase (s7p), EC 2.7.1, 2.7.1.11
   ATP + Sedoheptulose 7-phosphate -> ADP + H+ + Sedoheptulose 1,7-bisphosphate  (cytosol)

11. sedoheptulose-bisphosphatase, EC 3.1.3.11, 3.1.3.37
   H2O + Sedoheptulose 1,7-bisphosphate -> Phosphate + Sedoheptulose 7-phosphate  (cytosol)

12. glucose 6-phosphate dehydrogenase
   D-Glucose 6-phosphate + NADP+ -> H+ + NADPH + 6-phospho-D-glucono-1,5-lactone  (cytosol)

Subsystem: Pentose phosphate pathway